One subsystem of Gut microbiome atlas model msp_1523, a genome-scale metabolic model of Desulfovibrio sp. Dsv1 (metagenomic species pangenome msp_1523): 6 reactions.
The model file names no subsystems; reactions are grouped by the subsystem or pathway that their identifiers have in BiGG, VMH, KEGG or MetaCyc, so a group may be only a fragment of its pathway.

- NADP + Isocitrate → NADPH + CO2 + 2-Oxoglutarate in the cytosol. Isocitrate:NADP+ oxidoreductase (decarboxylating) (EC 1.1.1.42), no gene assigned.
- H2O + GSH ⇌ L-Glutamate + Cys-Gly in the cytosol. glutathione hydralase (periplasmic) (EC 2.3.2.2, 3.4.11.4), no gene assigned.
- H2O + Cys-Gly ⇌ Glycine + L-Cysteine in the cytosol. membrane alanyl aminopeptidase (EC 3.4.11.2, 3.4.11.1, 3.4.11.23, 3.4.13.3), no gene assigned.
- GSH + L-Amino acid ⇌ Cys-Gly + (5-L-Glutamyl)-L-amino acid in the cytosol. (5-Glutamyl)-peptide:amino-acid 5-glutamyltransferase (EC 2.3.2.2), no gene assigned.
- H2O + 2'-Deoxyribonucleoside diphosphate + Tryparedoxin disulfide → 2 H+ + Ribonucleoside diphosphate + Tryparedoxin in the cytosol. 2'-deoxyribonucleoside-diphosphate:tryparedoxin-disulfide (EC 1.17.4.1), no gene assigned.
- TSH + Ribonucleoside diphosphate → H2O + TSST + 2'-Deoxyribonucleoside diphosphate in the cytosol. 2'-deoxyribonucleoside-diphosphate:trypanothione-disulfide (EC 1.17.4.1), no gene assigned.

Subsystem: Glutathione metabolism